Biosynthesis of unsaturated fatty acids in Chlamydia trachomatis L2b/Ams3
Subsystem of Path2Models BMID000000142735, a genome-scale metabolic model of Chlamydia trachomatis L2b/Ams3. It holds 7 reactions and 4 genes.
The model assigns no subsystems; reactions are grouped by the KEGG pathway of their KEGG reaction, so a group may be only a fragment of its pathway. Arrows are two-way because the pipeline did not curate directions.

1. R07765, EC 1.3.1.93
   H(+) + NADH(2-) + (2E)-Octadecenoyl-[acp] <=> Octadecanoyl-[acyl-carrier protein] + NAD(+)  (intracellular)
   Genes: L2BAMS3_00105
   KEGG R07765

2. R07764, EC 4.2.1.134
   H2O + (2E)-Octadecenoyl-[acp] <=> 3-Hydroxyoctadecanoyl-[acp]  (intracellular)
   Genes: L2BAMS3_00558
   KEGG R07764

3. R07763, EC 1.1.1.100
   H(+) + 3-Oxostearoyl-[acp] + NADPH <=> 3-Hydroxyoctadecanoyl-[acp] + NADP(+)  (intracellular)
   Genes: L2BAMS3_00242
   KEGG R07763

4. R07759, EC 1.1.1.-, 1.1.1.211, 1.1.1.330
   H(+) + 3-oxooctadecanoyl-CoA(4-) + NADPH <=> 3-hydroxyoctadecanoyl-CoA(4-) + NADP(+)  (intracellular)
   Genes: L2BAMS3_00242
   KEGG R07759

5. R07762, EC 2.3.1.179, 2.3.1.199, 2.3.1.41
   CO(2) + 3-Oxostearoyl-[acp] + holo-[acyl-carrier protein] <=> carboxyacetyl-[acyl-carrier protein] + palmitoyl-[acyl-carrier protein]  (intracellular)
   Genes: L2BAMS3_00818
   KEGG R07762

6. Stearoyl-CoA hydrolase, EC 3.1.2.2, 3.1.2.20
   H2O + stearoyl-CoA(4-) <=> H(+) + CoA + stearate  (intracellular)
   KEGG R08174

7. Palmitoyl-CoA hydrolase, EC 3.1.2.2, 3.1.2.22
   H2O + palmitoyl-CoA <=> H(+) + palmitate + CoA  (intracellular)
   KEGG R01274